Pathway: Peroxisome - Pseudomonas sp. SXM-1
KEGG pathway pssx04146
Organism: Pseudomonas sp. SXM-1 (Prokaryotes > Bacteria > other Gammaproteobacteria > Pseudomonas)
The steps and any description are KEGG's general ones. This genome's genes are matched to them by orthology.
Only part of this genome's gene assignments is listed here.
Class: Cellular Processes > Transport and catabolism

## Genes
nudC (DCC84_19215): NAD+ diphosphatase [K03426; EC 3.6.1.22]
DCC84_26615: superoxide dismutase [Fe] [K04564; EC 1.15.1.1]
